A KEGG organism pathway
Organism: Shigella dysenteriae Sd197 (Prokaryotes > Bacteria > Enterobacteria > Shigella)
Derived from the reference map by orthology, which does not show that the pathway is active here.

## Reactions
- L-Tyrosine <=> 3-(4-Hydroxyphenyl)pyruvate. L-Tyrosine + 2-Oxoglutarate <=> 3-(4-Hydroxyphenyl)pyruvate + L-Glutamate (R00734, EC 2.6.1.1, 2.6.1.57, 2.6.1.9). Catalysed by aspartate aminotransferase: aspC (SDY_2329); histidinol-phosphate aminotransferase: hisC (SDY_2220); aromatic-amino-acid transaminase: tyrB (SDY_4520).
- (R)-3-(4-Hydroxyphenyl)lactate <=> 3-(4-Hydroxyphenyl)pyruvate. (R)-3-(4-Hydroxyphenyl)lactate + NAD+ <=> 3-(4-Hydroxyphenyl)pyruvate + NADH + H+ (R03337, EC 1.1.1.237). Catalysed by hydroxycarboxylate dehydrogenase B: ybiC (SDY_0798).
- (R)-3-(4-Hydroxyphenyl)lactate <=> 3-(4-Hydroxyphenyl)pyruvate. (R)-3-(4-Hydroxyphenyl)lactate + NADP+ <=> 3-(4-Hydroxyphenyl)pyruvate + NADPH + H+ (R03339, EC 1.1.1.237). Catalysed by hydroxycarboxylate dehydrogenase B: ybiC.
- 3,4-Dihydroxyphenylethyleneglycol <=> 3,4-Dihydroxymandelaldehyde. 3,4-Dihydroxyphenylethyleneglycol + NAD+ <=> 3,4-Dihydroxymandelaldehyde + NADH + H+ (R04880, EC 1.1.1.1). Catalysed by acetaldehyde dehydrogenase / alcohol dehydrogenase: adhE (SDY_1295); alcohol dehydrogenase, propanol-preferring: adhP (SDY_1608).

The pathway described above: Tyrosine metabolism - Shigella dysenteriae Sd197
KEGG pathway sdy00350
Class: Metabolism > Amino acid metabolism
